Diacylglycerol O-acyltransferase 1 (gene DGAT1, UniProt O75907, HMDBP00243, locus 8q24.3); also called ACAT-related gene product 1, Diglyceride acyltransferase, Acyl-CoA retinol O-fatty-acyltransferase, ARAT, Retinol O-fatty-acyltransferase (part 5 of 114)

Organism: Homo sapiens

Pathways
De Novo Triacylglycerol Biosynthesis TG(14:0/20:0/22:5(7Z,10Z,13Z,16Z,19Z)) (SMP16327); De Novo Triacylglycerol Biosynthesis TG(14:0/20:0/22:6(4Z,7Z,10Z,13Z,16Z,19Z)) (SMP16328); De Novo Triacylglycerol Biosynthesis TG(14:0/20:0/24:0) (SMP16308); De Novo Triacylglycerol Biosynthesis TG(14:0/20:0/24:1(15Z)) (SMP16316); De Novo Triacylglycerol Biosynthesis TG(14:0/20:1(11Z)/14:0) (SMP16491); De Novo Triacylglycerol Biosynthesis TG(14:0/20:1(11Z)/14:1(9Z)) (SMP16498); De Novo Triacylglycerol Biosynthesis TG(14:0/20:1(11Z)/15:0) (SMP16492); De Novo Triacylglycerol Biosynthesis TG(14:0/20:1(11Z)/16:0) (SMP16493); De Novo Triacylglycerol Biosynthesis TG(14:0/20:1(11Z)/16:1(9Z)) (SMP16499); De Novo Triacylglycerol Biosynthesis TG(14:0/20:1(11Z)/18:0) (SMP16494); De Novo Triacylglycerol Biosynthesis TG(14:0/20:1(11Z)/18:1(11Z)) (SMP16500); De Novo Triacylglycerol Biosynthesis TG(14:0/20:1(11Z)/18:1(9Z)) (SMP16501); De Novo Triacylglycerol Biosynthesis TG(14:0/20:1(11Z)/18:2(9Z,12Z)) (SMP16506); De Novo Triacylglycerol Biosynthesis TG(14:0/20:1(11Z)/18:3(6Z,9Z,12Z)) (SMP16507); De Novo Triacylglycerol Biosynthesis TG(14:0/20:1(11Z)/18:3(9Z,12Z,15Z)) (SMP16512); De Novo Triacylglycerol Biosynthesis TG(14:0/20:1(11Z)/18:4(6Z,9Z,12Z,15Z)) (SMP16513); De Novo Triacylglycerol Biosynthesis TG(14:0/20:1(11Z)/20:0) (SMP16495); De Novo Triacylglycerol Biosynthesis TG(14:0/20:1(11Z)/20:1(11Z)) (SMP16502); De Novo Triacylglycerol Biosynthesis TG(14:0/20:1(11Z)/20:2(11Z,14Z)) (SMP32435); De Novo Triacylglycerol Biosynthesis TG(14:0/20:1(11Z)/20:3(5Z,8Z,11Z)) (SMP16503); De Novo Triacylglycerol Biosynthesis TG(14:0/20:1(11Z)/20:3(8Z,11Z,14Z)) (SMP32436); De Novo Triacylglycerol Biosynthesis TG(14:0/20:1(11Z)/20:4(5Z,8Z,11Z,14Z)) (SMP16508); De Novo Triacylglycerol Biosynthesis TG(14:0/20:1(11Z)/20:4(8Z,11Z,14Z,17Z)) (SMP16514); De Novo Triacylglycerol Biosynthesis TG(14:0/20:1(11Z)/20:5(5Z,8Z,11Z,14Z,17Z)) (SMP16515); De Novo Triacylglycerol Biosynthesis TG(14:0/20:1(11Z)/22:0) (SMP16496); De Novo Triacylglycerol Biosynthesis TG(14:0/20:1(11Z)/22:1(13Z)) (SMP16504); De Novo Triacylglycerol Biosynthesis TG(14:0/20:1(11Z)/22:2(13Z,16Z)) (SMP16509); De Novo Triacylglycerol Biosynthesis TG(14:0/20:1(11Z)/22:4(7Z,10Z,13Z,16Z)) (SMP16510); De Novo Triacylglycerol Biosynthesis TG(14:0/20:1(11Z)/22:5(4Z,7Z,10Z,13Z,16Z)) (SMP16511); De Novo Triacylglycerol Biosynthesis TG(14:0/20:1(11Z)/22:5(7Z,10Z,13Z,16Z,19Z)) (SMP16516); De Novo Triacylglycerol Biosynthesis TG(14:0/20:1(11Z)/22:6(4Z,7Z,10Z,13Z,16Z,19Z)) (SMP16517); De Novo Triacylglycerol Biosynthesis TG(14:0/20:1(11Z)/24:0) (SMP16497); De Novo Triacylglycerol Biosynthesis TG(14:0/20:1(11Z)/24:1(15Z)) (SMP16505); De Novo Triacylglycerol Biosynthesis TG(14:0/20:2(11Z,14Z)/14:0) (SMP32437); De Novo Triacylglycerol Biosynthesis TG(14:0/20:2(11Z,14Z)/14:1(9Z)) (SMP32438); De Novo Triacylglycerol Biosynthesis TG(14:0/20:2(11Z,14Z)/15:0) (SMP32439); De Novo Triacylglycerol Biosynthesis TG(14:0/20:2(11Z,14Z)/16:0) (SMP32440); De Novo Triacylglycerol Biosynthesis TG(14:0/20:2(11Z,14Z)/16:1(9Z)) (SMP32441); De Novo Triacylglycerol Biosynthesis TG(14:0/20:2(11Z,14Z)/18:0) (SMP32442); De Novo Triacylglycerol Biosynthesis TG(14:0/20:2(11Z,14Z)/18:1(11Z)) (SMP32443); De Novo Triacylglycerol Biosynthesis TG(14:0/20:2(11Z,14Z)/18:1(9Z)) (SMP32444); De Novo Triacylglycerol Biosynthesis TG(14:0/20:2(11Z,14Z)/18:2(9Z,12Z)) (SMP32445); De Novo Triacylglycerol Biosynthesis TG(14:0/20:2(11Z,14Z)/18:3(6Z,9Z,12Z)) (SMP32446); De Novo Triacylglycerol Biosynthesis TG(14:0/20:2(11Z,14Z)/18:3(9Z,12Z,15Z)) (SMP32447); De Novo Triacylglycerol Biosynthesis TG(14:0/20:2(11Z,14Z)/18:4(6Z,9Z,12Z,15Z)) (SMP32448); De Novo Triacylglycerol Biosynthesis TG(14:0/20:2(11Z,14Z)/20:0) (SMP32449); De Novo Triacylglycerol Biosynthesis TG(14:0/20:2(11Z,14Z)/20:1(11Z)) (SMP32450); De Novo Triacylglycerol Biosynthesis TG(14:0/20:2(11Z,14Z)/20:2(11Z,14Z)) (SMP32451); De Novo Triacylglycerol Biosynthesis TG(14:0/20:2(11Z,14Z)/20:3(5Z,8Z,11Z)) (SMP32454); De Novo Triacylglycerol Biosynthesis TG(14:0/20:2(11Z,14Z)/20:3(8Z,11Z,14Z)) (SMP32455); De Novo Triacylglycerol Biosynthesis TG(14:0/20:2(11Z,14Z)/20:4(5Z,8Z,11Z,14Z)) (SMP32456); De Novo Triacylglycerol Biosynthesis TG(14:0/20:2(11Z,14Z)/20:4(8Z,11Z,14Z,17Z)) (SMP32457); De Novo Triacylglycerol Biosynthesis TG(14:0/20:2(11Z,14Z)/20:5(5Z,8Z,11Z,14Z,17Z)) (SMP32458); De Novo Triacylglycerol Biosynthesis TG(14:0/20:2(11Z,14Z)/22:0) (SMP32459); De Novo Triacylglycerol Biosynthesis TG(14:0/20:2(11Z,14Z)/22:1(13Z)) (SMP32460); De Novo Triacylglycerol Biosynthesis TG(14:0/20:2(11Z,14Z)/22:2(13Z,16Z)) (SMP32461); De Novo Triacylglycerol Biosynthesis TG(14:0/20:2(11Z,14Z)/22:4(7Z,10Z,13Z,16Z)) (SMP32462); De Novo Triacylglycerol Biosynthesis TG(14:0/20:2(11Z,14Z)/22:5(4Z,7Z,10Z,13Z,16Z)) (SMP32463); De Novo Triacylglycerol Biosynthesis TG(14:0/20:2(11Z,14Z)/22:5(7Z,10Z,13Z,16Z,19Z)) (SMP32464); De Novo Triacylglycerol Biosynthesis TG(14:0/20:2(11Z,14Z)/22:6(4Z,7Z,10Z,13Z,16Z,19Z)) (SMP32465); De Novo Triacylglycerol Biosynthesis TG(14:0/20:2(11Z,14Z)/24:0) (SMP32466); De Novo Triacylglycerol Biosynthesis TG(14:0/20:2(11Z,14Z)/24:1(15Z)) (SMP32467); De Novo Triacylglycerol Biosynthesis TG(14:0/20:3(5Z,8Z,11Z)/14:0) (SMP16518); De Novo Triacylglycerol Biosynthesis TG(14:0/20:3(5Z,8Z,11Z)/14:1(9Z)) (SMP16525); De Novo Triacylglycerol Biosynthesis TG(14:0/20:3(5Z,8Z,11Z)/15:0) (SMP16519); De Novo Triacylglycerol Biosynthesis TG(14:0/20:3(5Z,8Z,11Z)/16:0) (SMP16520); De Novo Triacylglycerol Biosynthesis TG(14:0/20:3(5Z,8Z,11Z)/16:1(9Z)) (SMP16526); De Novo Triacylglycerol Biosynthesis TG(14:0/20:3(5Z,8Z,11Z)/18:0) (SMP16521); De Novo Triacylglycerol Biosynthesis TG(14:0/20:3(5Z,8Z,11Z)/18:1(11Z)) (SMP16527); De Novo Triacylglycerol Biosynthesis TG(14:0/20:3(5Z,8Z,11Z)/18:1(9Z)) (SMP16528); De Novo Triacylglycerol Biosynthesis TG(14:0/20:3(5Z,8Z,11Z)/18:2(9Z,12Z)) (SMP16533); De Novo Triacylglycerol Biosynthesis TG(14:0/20:3(5Z,8Z,11Z)/18:3(6Z,9Z,12Z)) (SMP16534); De Novo Triacylglycerol Biosynthesis TG(14:0/20:3(5Z,8Z,11Z)/18:3(9Z,12Z,15Z)) (SMP16539); De Novo Triacylglycerol Biosynthesis TG(14:0/20:3(5Z,8Z,11Z)/18:4(6Z,9Z,12Z,15Z)) (SMP16540); De Novo Triacylglycerol Biosynthesis TG(14:0/20:3(5Z,8Z,11Z)/20:0) (SMP16522); De Novo Triacylglycerol Biosynthesis TG(14:0/20:3(5Z,8Z,11Z)/20:1(11Z)) (SMP16529); De Novo Triacylglycerol Biosynthesis TG(14:0/20:3(5Z,8Z,11Z)/20:2(11Z,14Z)) (SMP32468); De Novo Triacylglycerol Biosynthesis TG(14:0/20:3(5Z,8Z,11Z)/20:3(5Z,8Z,11Z)) (SMP16530); De Novo Triacylglycerol Biosynthesis TG(14:0/20:3(5Z,8Z,11Z)/20:3(8Z,11Z,14Z)) (SMP32469); De Novo Triacylglycerol Biosynthesis TG(14:0/20:3(5Z,8Z,11Z)/20:4(5Z,8Z,11Z,14Z)) (SMP16535); De Novo Triacylglycerol Biosynthesis TG(14:0/20:3(5Z,8Z,11Z)/20:4(8Z,11Z,14Z,17Z)) (SMP16541); De Novo Triacylglycerol Biosynthesis TG(14:0/20:3(5Z,8Z,11Z)/20:5(5Z,8Z,11Z,14Z,17Z)) (SMP16542); De Novo Triacylglycerol Biosynthesis TG(14:0/20:3(5Z,8Z,11Z)/22:0) (SMP16523); De Novo Triacylglycerol Biosynthesis TG(14:0/20:3(5Z,8Z,11Z)/22:1(13Z)) (SMP16531); De Novo Triacylglycerol Biosynthesis TG(14:0/20:3(5Z,8Z,11Z)/22:2(13Z,16Z)) (SMP16536); De Novo Triacylglycerol Biosynthesis TG(14:0/20:3(5Z,8Z,11Z)/22:4(7Z,10Z,13Z,16Z)) (SMP16537); De Novo Triacylglycerol Biosynthesis TG(14:0/20:3(5Z,8Z,11Z)/22:5(4Z,7Z,10Z,13Z,16Z)) (SMP16538); De Novo Triacylglycerol Biosynthesis TG(14:0/20:3(5Z,8Z,11Z)/22:5(7Z,10Z,13Z,16Z,19Z)) (SMP16543); De Novo Triacylglycerol Biosynthesis TG(14:0/20:3(5Z,8Z,11Z)/22:6(4Z,7Z,10Z,13Z,16Z,19Z)) (SMP16544); De Novo Triacylglycerol Biosynthesis TG(14:0/20:3(5Z,8Z,11Z)/24:0) (SMP16524); De Novo Triacylglycerol Biosynthesis TG(14:0/20:3(5Z,8Z,11Z)/24:1(15Z)) (SMP16532); De Novo Triacylglycerol Biosynthesis TG(14:0/20:3(8Z,11Z,14Z)/14:0) (SMP32470); De Novo Triacylglycerol Biosynthesis TG(14:0/20:3(8Z,11Z,14Z)/14:1(9Z)) (SMP32471); De Novo Triacylglycerol Biosynthesis TG(14:0/20:3(8Z,11Z,14Z)/15:0) (SMP32472); De Novo Triacylglycerol Biosynthesis TG(14:0/20:3(8Z,11Z,14Z)/16:0) (SMP32473); De Novo Triacylglycerol Biosynthesis TG(14:0/20:3(8Z,11Z,14Z)/16:1(9Z)) (SMP32474); De Novo Triacylglycerol Biosynthesis TG(14:0/20:3(8Z,11Z,14Z)/18:0) (SMP32475); De Novo Triacylglycerol Biosynthesis TG(14:0/20:3(8Z,11Z,14Z)/18:1(11Z)) (SMP32476); De Novo Triacylglycerol Biosynthesis TG(14:0/20:3(8Z,11Z,14Z)/18:1(9Z)) (SMP32477); De Novo Triacylglycerol Biosynthesis TG(14:0/20:3(8Z,11Z,14Z)/18:2(9Z,12Z)) (SMP32478); De Novo Triacylglycerol Biosynthesis TG(14:0/20:3(8Z,11Z,14Z)/18:3(6Z,9Z,12Z)) (SMP32479); De Novo Triacylglycerol Biosynthesis TG(14:0/20:3(8Z,11Z,14Z)/18:3(9Z,12Z,15Z)) (SMP32480); De Novo Triacylglycerol Biosynthesis TG(14:0/20:3(8Z,11Z,14Z)/18:4(6Z,9Z,12Z,15Z)) (SMP32481); De Novo Triacylglycerol Biosynthesis TG(14:0/20:3(8Z,11Z,14Z)/20:0) (SMP32482); De Novo Triacylglycerol Biosynthesis TG(14:0/20:3(8Z,11Z,14Z)/20:1(11Z)) (SMP32483); De Novo Triacylglycerol Biosynthesis TG(14:0/20:3(8Z,11Z,14Z)/20:2(11Z,14Z)) (SMP32484); De Novo Triacylglycerol Biosynthesis TG(14:0/20:3(8Z,11Z,14Z)/20:3(5Z,8Z,11Z)) (SMP32485); De Novo Triacylglycerol Biosynthesis TG(14:0/20:3(8Z,11Z,14Z)/20:3(8Z,11Z,14Z)) (SMP32486); De Novo Triacylglycerol Biosynthesis TG(14:0/20:3(8Z,11Z,14Z)/20:4(5Z,8Z,11Z,14Z)) (SMP32487); De Novo Triacylglycerol Biosynthesis TG(14:0/20:3(8Z,11Z,14Z)/20:4(8Z,11Z,14Z,17Z)) (SMP32488); De Novo Triacylglycerol Biosynthesis TG(14:0/20:3(8Z,11Z,14Z)/20:5(5Z,8Z,11Z,14Z,17Z)) (SMP32489); De Novo Triacylglycerol Biosynthesis TG(14:0/20:3(8Z,11Z,14Z)/22:0) (SMP32490); De Novo Triacylglycerol Biosynthesis TG(14:0/20:3(8Z,11Z,14Z)/22:1(13Z)) (SMP32491); De Novo Triacylglycerol Biosynthesis TG(14:0/20:3(8Z,11Z,14Z)/22:2(13Z,16Z)) (SMP32492); De Novo Triacylglycerol Biosynthesis TG(14:0/20:3(8Z,11Z,14Z)/22:4(7Z,10Z,13Z,16Z)) (SMP32493); De Novo Triacylglycerol Biosynthesis TG(14:0/20:3(8Z,11Z,14Z)/22:5(4Z,7Z,10Z,13Z,16Z)) (SMP32494); De Novo Triacylglycerol Biosynthesis TG(14:0/20:3(8Z,11Z,14Z)/22:5(7Z,10Z,13Z,16Z,19Z)) (SMP32495); De Novo Triacylglycerol Biosynthesis TG(14:0/20:3(8Z,11Z,14Z)/22:6(4Z,7Z,10Z,13Z,16Z,19Z)) (SMP32496); De Novo Triacylglycerol Biosynthesis TG(14:0/20:3(8Z,11Z,14Z)/24:0) (SMP32497); De Novo Triacylglycerol Biosynthesis TG(14:0/20:3(8Z,11Z,14Z)/24:1(15Z)) (SMP32498); De Novo Triacylglycerol Biosynthesis TG(14:0/20:4(5Z,8Z,11Z,14Z)/14:0) (SMP16653); De Novo Triacylglycerol Biosynthesis TG(14:0/20:4(5Z,8Z,11Z,14Z)/14:1(9Z)) (SMP16660); De Novo Triacylglycerol Biosynthesis TG(14:0/20:4(5Z,8Z,11Z,14Z)/15:0) (SMP16654); De Novo Triacylglycerol Biosynthesis TG(14:0/20:4(5Z,8Z,11Z,14Z)/16:0) (SMP16655); De Novo Triacylglycerol Biosynthesis TG(14:0/20:4(5Z,8Z,11Z,14Z)/16:1(9Z)) (SMP16661); De Novo Triacylglycerol Biosynthesis TG(14:0/20:4(5Z,8Z,11Z,14Z)/18:0) (SMP16656); De Novo Triacylglycerol Biosynthesis TG(14:0/20:4(5Z,8Z,11Z,14Z)/18:1(11Z)) (SMP16662); De Novo Triacylglycerol Biosynthesis TG(14:0/20:4(5Z,8Z,11Z,14Z)/18:1(9Z)) (SMP16663); De Novo Triacylglycerol Biosynthesis TG(14:0/20:4(5Z,8Z,11Z,14Z)/18:2(9Z,12Z)) (SMP16668); De Novo Triacylglycerol Biosynthesis TG(14:0/20:4(5Z,8Z,11Z,14Z)/18:3(6Z,9Z,12Z)) (SMP16669); De Novo Triacylglycerol Biosynthesis TG(14:0/20:4(5Z,8Z,11Z,14Z)/18:3(9Z,12Z,15Z)) (SMP16674); De Novo Triacylglycerol Biosynthesis TG(14:0/20:4(5Z,8Z,11Z,14Z)/18:4(6Z,9Z,12Z,15Z)) (SMP16675); De Novo Triacylglycerol Biosynthesis TG(14:0/20:4(5Z,8Z,11Z,14Z)/20:0) (SMP16657); De Novo Triacylglycerol Biosynthesis TG(14:0/20:4(5Z,8Z,11Z,14Z)/20:1(11Z)) (SMP16664); De Novo Triacylglycerol Biosynthesis TG(14:0/20:4(5Z,8Z,11Z,14Z)/20:2(11Z,14Z)) (SMP32499); De Novo Triacylglycerol Biosynthesis TG(14:0/20:4(5Z,8Z,11Z,14Z)/20:3(5Z,8Z,11Z)) (SMP16665); De Novo Triacylglycerol Biosynthesis TG(14:0/20:4(5Z,8Z,11Z,14Z)/20:3(8Z,11Z,14Z)) (SMP32500); De Novo Triacylglycerol Biosynthesis TG(14:0/20:4(5Z,8Z,11Z,14Z)/20:4(5Z,8Z,11Z,14Z)) (SMP16670); De Novo Triacylglycerol Biosynthesis TG(14:0/20:4(5Z,8Z,11Z,14Z)/20:4(8Z,11Z,14Z,17Z)) (SMP16676); De Novo Triacylglycerol Biosynthesis TG(14:0/20:4(5Z,8Z,11Z,14Z)/20:5(5Z,8Z,11Z,14Z,17Z)) (SMP16677); De Novo Triacylglycerol Biosynthesis TG(14:0/20:4(5Z,8Z,11Z,14Z)/22:0) (SMP16658); De Novo Triacylglycerol Biosynthesis TG(14:0/20:4(5Z,8Z,11Z,14Z)/22:1(13Z)) (SMP16666); De Novo Triacylglycerol Biosynthesis TG(14:0/20:4(5Z,8Z,11Z,14Z)/22:2(13Z,16Z)) (SMP16671); De Novo Triacylglycerol Biosynthesis TG(14:0/20:4(5Z,8Z,11Z,14Z)/22:4(7Z,10Z,13Z,16Z)) (SMP16672); De Novo Triacylglycerol Biosynthesis TG(14:0/20:4(5Z,8Z,11Z,14Z)/22:5(4Z,7Z,10Z,13Z,16Z)) (SMP16673); De Novo Triacylglycerol Biosynthesis TG(14:0/20:4(5Z,8Z,11Z,14Z)/22:5(7Z,10Z,13Z,16Z,19Z)) (SMP16678); De Novo Triacylglycerol Biosynthesis TG(14:0/20:4(5Z,8Z,11Z,14Z)/22:6(4Z,7Z,10Z,13Z,16Z,19Z)) (SMP16679); De Novo Triacylglycerol Biosynthesis TG(14:0/20:4(5Z,8Z,11Z,14Z)/24:0) (SMP16659); De Novo Triacylglycerol Biosynthesis TG(14:0/20:4(5Z,8Z,11Z,14Z)/24:1(15Z)) (SMP16667); De Novo Triacylglycerol Biosynthesis TG(14:0/20:4(8Z,11Z,14Z,17Z)/14:0) (SMP16815); De Novo Triacylglycerol Biosynthesis TG(14:0/20:4(8Z,11Z,14Z,17Z)/14:1(9Z)) (SMP16822); De Novo Triacylglycerol Biosynthesis TG(14:0/20:4(8Z,11Z,14Z,17Z)/15:0) (SMP16816); De Novo Triacylglycerol Biosynthesis TG(14:0/20:4(8Z,11Z,14Z,17Z)/16:0) (SMP16817); De Novo Triacylglycerol Biosynthesis TG(14:0/20:4(8Z,11Z,14Z,17Z)/16:1(9Z)) (SMP16823); De Novo Triacylglycerol Biosynthesis TG(14:0/20:4(8Z,11Z,14Z,17Z)/18:0) (SMP16818); De Novo Triacylglycerol Biosynthesis TG(14:0/20:4(8Z,11Z,14Z,17Z)/18:1(11Z)) (SMP16824); De Novo Triacylglycerol Biosynthesis TG(14:0/20:4(8Z,11Z,14Z,17Z)/18:1(9Z)) (SMP16825); De Novo Triacylglycerol Biosynthesis TG(14:0/20:4(8Z,11Z,14Z,17Z)/18:2(9Z,12Z)) (SMP16830); De Novo Triacylglycerol Biosynthesis TG(14:0/20:4(8Z,11Z,14Z,17Z)/18:3(6Z,9Z,12Z)) (SMP16831); De Novo Triacylglycerol Biosynthesis TG(14:0/20:4(8Z,11Z,14Z,17Z)/18:3(9Z,12Z,15Z)) (SMP16836); De Novo Triacylglycerol Biosynthesis TG(14:0/20:4(8Z,11Z,14Z,17Z)/18:4(6Z,9Z,12Z,15Z)) (SMP16837); De Novo Triacylglycerol Biosynthesis TG(14:0/20:4(8Z,11Z,14Z,17Z)/20:0) (SMP16819); De Novo Triacylglycerol Biosynthesis TG(14:0/20:4(8Z,11Z,14Z,17Z)/20:1(11Z)) (SMP16826); De Novo Triacylglycerol Biosynthesis TG(14:0/20:4(8Z,11Z,14Z,17Z)/20:2(11Z,14Z)) (SMP32501); De Novo Triacylglycerol Biosynthesis TG(14:0/20:4(8Z,11Z,14Z,17Z)/20:3(5Z,8Z,11Z)) (SMP16827); De Novo Triacylglycerol Biosynthesis TG(14:0/20:4(8Z,11Z,14Z,17Z)/20:3(8Z,11Z,14Z)) (SMP32502); De Novo Triacylglycerol Biosynthesis TG(14:0/20:4(8Z,11Z,14Z,17Z)/20:4(5Z,8Z,11Z,14Z)) (SMP16832); De Novo Triacylglycerol Biosynthesis TG(14:0/20:4(8Z,11Z,14Z,17Z)/20:4(8Z,11Z,14Z,17Z)) (SMP16838); De Novo Triacylglycerol Biosynthesis TG(14:0/20:4(8Z,11Z,14Z,17Z)/20:5(5Z,8Z,11Z,14Z,17Z)) (SMP16839); De Novo Triacylglycerol Biosynthesis TG(14:0/20:4(8Z,11Z,14Z,17Z)/22:0) (SMP16820); De Novo Triacylglycerol Biosynthesis TG(14:0/20:4(8Z,11Z,14Z,17Z)/22:1(13Z)) (SMP16828); De Novo Triacylglycerol Biosynthesis TG(14:0/20:4(8Z,11Z,14Z,17Z)/22:2(13Z,16Z)) (SMP16833); De Novo Triacylglycerol Biosynthesis TG(14:0/20:4(8Z,11Z,14Z,17Z)/22:4(7Z,10Z,13Z,16Z)) (SMP16834); De Novo Triacylglycerol Biosynthesis TG(14:0/20:4(8Z,11Z,14Z,17Z)/22:5(4Z,7Z,10Z,13Z,16Z)) (SMP16835); De Novo Triacylglycerol Biosynthesis TG(14:0/20:4(8Z,11Z,14Z,17Z)/22:5(7Z,10Z,13Z,16Z,19Z)) (SMP16840); De Novo Triacylglycerol Biosynthesis TG(14:0/20:4(8Z,11Z,14Z,17Z)/22:6(4Z,7Z,10Z,13Z,16Z,19Z)) (SMP16841); De Novo Triacylglycerol Biosynthesis TG(14:0/20:4(8Z,11Z,14Z,17Z)/24:0) (SMP16821); De Novo Triacylglycerol Biosynthesis TG(14:0/20:4(8Z,11Z,14Z,17Z)/24:1(15Z)) (SMP16829); De Novo Triacylglycerol Biosynthesis TG(14:0/20:5(5Z,8Z,11Z,14Z,17Z)/14:0) (SMP16842); De Novo Triacylglycerol Biosynthesis TG(14:0/20:5(5Z,8Z,11Z,14Z,17Z)/14:1(9Z)) (SMP16849); De Novo Triacylglycerol Biosynthesis TG(14:0/20:5(5Z,8Z,11Z,14Z,17Z)/15:0) (SMP16843); De Novo Triacylglycerol Biosynthesis TG(14:0/20:5(5Z,8Z,11Z,14Z,17Z)/16:0) (SMP16844); De Novo Triacylglycerol Biosynthesis TG(14:0/20:5(5Z,8Z,11Z,14Z,17Z)/16:1(9Z)) (SMP16850); De Novo Triacylglycerol Biosynthesis TG(14:0/20:5(5Z,8Z,11Z,14Z,17Z)/18:0) (SMP16845); De Novo Triacylglycerol Biosynthesis TG(14:0/20:5(5Z,8Z,11Z,14Z,17Z)/18:1(11Z)) (SMP16851); De Novo Triacylglycerol Biosynthesis TG(14:0/20:5(5Z,8Z,11Z,14Z,17Z)/18:1(9Z)) (SMP16852); De Novo Triacylglycerol Biosynthesis TG(14:0/20:5(5Z,8Z,11Z,14Z,17Z)/18:2(9Z,12Z)) (SMP16857); De Novo Triacylglycerol Biosynthesis TG(14:0/20:5(5Z,8Z,11Z,14Z,17Z)/18:3(6Z,9Z,12Z)) (SMP16858); De Novo Triacylglycerol Biosynthesis TG(14:0/20:5(5Z,8Z,11Z,14Z,17Z)/18:3(9Z,12Z,15Z)) (SMP16863); De Novo Triacylglycerol Biosynthesis TG(14:0/20:5(5Z,8Z,11Z,14Z,17Z)/18:4(6Z,9Z,12Z,15Z)) (SMP16864); De Novo Triacylglycerol Biosynthesis TG(14:0/20:5(5Z,8Z,11Z,14Z,17Z)/20:0) (SMP16846); De Novo Triacylglycerol Biosynthesis TG(14:0/20:5(5Z,8Z,11Z,14Z,17Z)/20:1(11Z)) (SMP16853); De Novo Triacylglycerol Biosynthesis TG(14:0/20:5(5Z,8Z,11Z,14Z,17Z)/20:2(11Z,14Z)) (SMP32503); De Novo Triacylglycerol Biosynthesis TG(14:0/20:5(5Z,8Z,11Z,14Z,17Z)/20:3(5Z,8Z,11Z)) (SMP16854); De Novo Triacylglycerol Biosynthesis TG(14:0/20:5(5Z,8Z,11Z,14Z,17Z)/20:3(8Z,11Z,14Z)) (SMP32504); De Novo Triacylglycerol Biosynthesis TG(14:0/20:5(5Z,8Z,11Z,14Z,17Z)/20:4(5Z,8Z,11Z,14Z)) (SMP16859); De Novo Triacylglycerol Biosynthesis TG(14:0/20:5(5Z,8Z,11Z,14Z,17Z)/20:4(8Z,11Z,14Z,17Z)) (SMP16865); De Novo Triacylglycerol Biosynthesis TG(14:0/20:5(5Z,8Z,11Z,14Z,17Z)/20:5(5Z,8Z,11Z,14Z,17Z)) (SMP16866); De Novo Triacylglycerol Biosynthesis TG(14:0/20:5(5Z,8Z,11Z,14Z,17Z)/22:0) (SMP16847); De Novo Triacylglycerol Biosynthesis TG(14:0/20:5(5Z,8Z,11Z,14Z,17Z)/22:1(13Z)) (SMP16855); De Novo Triacylglycerol Biosynthesis TG(14:0/20:5(5Z,8Z,11Z,14Z,17Z)/22:2(13Z,16Z)) (SMP16860); De Novo Triacylglycerol Biosynthesis TG(14:0/20:5(5Z,8Z,11Z,14Z,17Z)/22:4(7Z,10Z,13Z,16Z)) (SMP16861); De Novo Triacylglycerol Biosynthesis TG(14:0/20:5(5Z,8Z,11Z,14Z,17Z)/22:5(4Z,7Z,10Z,13Z,16Z)) (SMP16862); De Novo Triacylglycerol Biosynthesis TG(14:0/20:5(5Z,8Z,11Z,14Z,17Z)/22:5(7Z,10Z,13Z,16Z,19Z)) (SMP16867); De Novo Triacylglycerol Biosynthesis TG(14:0/20:5(5Z,8Z,11Z,14Z,17Z)/22:6(4Z,7Z,10Z,13Z,16Z,19Z)) (SMP16868); De Novo Triacylglycerol Biosynthesis TG(14:0/20:5(5Z,8Z,11Z,14Z,17Z)/24:0) (SMP16848); De Novo Triacylglycerol Biosynthesis TG(14:0/20:5(5Z,8Z,11Z,14Z,17Z)/24:1(15Z)) (SMP16856); De Novo Triacylglycerol Biosynthesis TG(14:0/22:0/14:0) (SMP16329); De Novo Triacylglycerol Biosynthesis TG(14:0/22:0/14:1(9Z)) (SMP16336); De Novo Triacylglycerol Biosynthesis TG(14:0/22:0/15:0) (SMP16330); De Novo Triacylglycerol Biosynthesis TG(14:0/22:0/16:0) (SMP16331); De Novo Triacylglycerol Biosynthesis TG(14:0/22:0/16:1(9Z)) (SMP16337); De Novo Triacylglycerol Biosynthesis TG(14:0/22:0/18:0) (SMP16332); De Novo Triacylglycerol Biosynthesis TG(14:0/22:0/18:1(11Z)) (SMP16338); De Novo Triacylglycerol Biosynthesis TG(14:0/22:0/18:1(9Z)) (SMP16339); De Novo Triacylglycerol Biosynthesis TG(14:0/22:0/18:2(9Z,12Z)) (SMP16344); De Novo Triacylglycerol Biosynthesis TG(14:0/22:0/18:3(6Z,9Z,12Z)) (SMP16345); De Novo Triacylglycerol Biosynthesis TG(14:0/22:0/18:3(9Z,12Z,15Z)) (SMP16350); De Novo Triacylglycerol Biosynthesis TG(14:0/22:0/18:4(6Z,9Z,12Z,15Z)) (SMP16351); De Novo Triacylglycerol Biosynthesis TG(14:0/22:0/20:0) (SMP16333); De Novo Triacylglycerol Biosynthesis TG(14:0/22:0/20:1(11Z)) (SMP16340); De Novo Triacylglycerol Biosynthesis TG(14:0/22:0/20:2(11Z,14Z)) (SMP32505); De Novo Triacylglycerol Biosynthesis TG(14:0/22:0/20:3(5Z,8Z,11Z)) (SMP16341); De Novo Triacylglycerol Biosynthesis TG(14:0/22:0/20:3(8Z,11Z,14Z)) (SMP32506); De Novo Triacylglycerol Biosynthesis TG(14:0/22:0/20:4(5Z,8Z,11Z,14Z)) (SMP16346); De Novo Triacylglycerol Biosynthesis TG(14:0/22:0/20:4(8Z,11Z,14Z,17Z)) (SMP16352); De Novo Triacylglycerol Biosynthesis TG(14:0/22:0/20:5(5Z,8Z,11Z,14Z,17Z)) (SMP16353); De Novo Triacylglycerol Biosynthesis TG(14:0/22:0/22:0) (SMP16334); De Novo Triacylglycerol Biosynthesis TG(14:0/22:0/22:1(13Z)) (SMP16342); De Novo Triacylglycerol Biosynthesis TG(14:0/22:0/22:2(13Z,16Z)) (SMP16347); De Novo Triacylglycerol Biosynthesis TG(14:0/22:0/22:4(7Z,10Z,13Z,16Z)) (SMP16348); De Novo Triacylglycerol Biosynthesis TG(14:0/22:0/22:5(4Z,7Z,10Z,13Z,16Z)) (SMP16349); De Novo Triacylglycerol Biosynthesis TG(14:0/22:0/22:5(7Z,10Z,13Z,16Z,19Z)) (SMP16354); De Novo Triacylglycerol Biosynthesis TG(14:0/22:0/22:6(4Z,7Z,10Z,13Z,16Z,19Z)) (SMP16355); De Novo Triacylglycerol Biosynthesis TG(14:0/22:0/24:0) (SMP16335); De Novo Triacylglycerol Biosynthesis TG(14:0/22:0/24:1(15Z)) (SMP16343); De Novo Triacylglycerol Biosynthesis TG(14:0/22:1(13Z)/14:0) (SMP16545); De Novo Triacylglycerol Biosynthesis TG(14:0/22:1(13Z)/14:1(9Z)) (SMP16552); De Novo Triacylglycerol Biosynthesis TG(14:0/22:1(13Z)/15:0) (SMP16546); De Novo Triacylglycerol Biosynthesis TG(14:0/22:1(13Z)/16:0) (SMP16547)